One subsystem of bin.2 (chinnyy/Gapseq_sponge_MAGs), a genome-scale metabolic model of an organism or community that the file does not name: 7 reactions and 2 genes.

reaction | equation | compartment | EC | gene rule | PMID
pyruvate:pyruvate acetaldehydetransferase (decarboxylating) | 2 Pyruvate + H+ -> CO2 + ALCTT | cytosol | 2.2.1.6, 4.1.3.18 | contig_16_1102198_1103424 and contig_16_2005801_2007417 | -
2-Acetolactate pyruvate-lyase (carboxylating) | ALCTT + TPP <-> Pyruvate + 2-Hydroxyethyl-ThPP | cytosol | 2.2.1.6, 4.1.3.18 | contig_16_1102198_1103424 and contig_16_2005801_2007417 | -
pyruvate:thiamin diphosphate acetaldehydetransferase (decarboxylating) | Pyruvate + H+ + TPP -> CO2 + 2-Hydroxyethyl-ThPP | cytosol | 2.2.1.6, 4.1.3.18 | contig_16_1102198_1103424 and contig_16_2005801_2007417 | -
(S)-2-Aceto-2-hydroxybutanoate pyruvate-lyase (carboxylating) | 2-Hydroxyethyl-ThPP + 2-Oxobutyrate <-> TPP + 2-Aceto-2-hydroxybutanoate | cytosol | 2.2.1.6, 4.1.3.18 | contig_16_1102198_1103424 and contig_16_2005801_2007417 | -
(S)-2-Acetolactate pyruvate-lyase (carboxylating) | TPP + (2S)-2-hydroxy-2-methyl-3-oxobutanoate <-> Pyruvate + 2-Hydroxyethyl-ThPP | cytosol | 2.2.1.6, 4.1.3.18 | contig_16_1102198_1103424 and contig_16_2005801_2007417 | -
pyruvate:2-oxobutanoate acetaldehydetransferase (decarboxylating) | Pyruvate + H+ + 2-Oxobutyrate -> CO2 + 2-Aceto-2-hydroxybutanoate | cytosol | 2.2.1.6, 4.1.3.18 | contig_16_1102198_1103424 and contig_16_2005801_2007417 | -
pyruvate:pyruvate acetaldehydetransferase (decarboxylating) | 2 Pyruvate + H+ -> CO2 + (2S)-2-hydroxy-2-methyl-3-oxobutanoate | cytosol | 2.2.1.6, 4.1.3.18 | contig_16_1102198_1103424 and contig_16_2005801_2007417 | -

Genes: contig_16_1102198_1103424, contig_16_2005801_2007417

Subsystem: L-isoleucine biosynthesis II